One subsystem of 525284.18 (emmamglass/PATHGENN), a genome-scale metabolic model of Gardnerella vaginalis ATCC 14019: 4 reactions and 4 genes.
The model file names no subsystems; reactions are grouped by the subsystem or pathway that their identifiers have in BiGG, VMH, KEGG or MetaCyc, so a group may be only a fragment of its pathway.
Identifiers like gvg:HMPREF0421_20820 are KEGG genes, often of other species, which seem to stand in for this genome's matching genes.

reaction | equation | compartment | EC | gene rule | PMID
Phosphoglycolate Phosphatase, Glyoxysomal | 2-Phosphoglycolate + H2O → Phosphate + Glycolate | cytosol | 3.1.3.18 | gvg:HMPREF0421_20820 or cgy:CGLY_10085 | -
Formyltetrahydrofolate Hydrolase | H2O + 10-Formyltetrahydrofolate ⇌ Formate + H+ + Tetrahydrofolate | cytosol | 3.5.1.10 | hae:halTADL_3051 | -
glycine synthase | NAD + Glycine + Tetrahydrofolate ⇌ NADH + CO2 + NH3 + 5-10-Methylenetetrahydrofolate | cytosol | 1.4.4.2, 1.8.1.4, 2.1.2.10 | - | -
1,2-Ethanediol:Nad+ Oxidoreductase | 1,2-Ethanediol + NAD ⇌ NADH + H+ + Glycolaldehyde | cytosol | 1.1.1.77 | gvh:HMPREF9231_0868 | -

Subsystem: Glyoxylate and dicarboxylate metabolism